L-lysine degradation V in an organism or community that the file does not name
Subsystem of BT (cumbof/muODE), a genome-scale metabolic model of an organism or community that the file does not name. It holds 6 reactions and 5 genes.

- L-Glutamine <=> D-Glutamine in the cytosol. glutamine racemase (EC 5.1.1.10, 5.1.1.1), encoded by CP092641_1_2000 or CP092641_1_2040 or CP092641_1_4132.
- L-Serine <=> D-Serine in the cytosol. serine racemase (EC 5.1.1.10, 5.1.1.1), encoded by CP092641_1_2000 or CP092641_1_2040 or CP092641_1_4132.
- Ornithine <=> D-Ornithine in the cytosol. ornithine racemase (EC 5.1.1.10, 5.1.1.1), encoded by CP092641_1_2000 or CP092641_1_2040 or CP092641_1_4132.
- L-Cysteine <=> D-Cysteine in the cytosol. 2-Amino-3-mercaptopropionic acid racemase (EC 5.1.1.10, 5.1.1.1), encoded by CP092641_1_2000 or CP092641_1_2040 or CP092641_1_4132.
- 2-Oxoglutarate + L-2-Aminoadipate <=> L-Glutamate + 2-Oxoadipate in the cytosol. L-2-Aminoadipate:2-oxoglutarate aminotransferase (EC 2.6.1.39), encoded by CP092641_1_1259 or CP092641_1_274.
- L-Amino acid <=> D-Amino acid in the cytosol. amino-acid racemase (EC 5.1.1.10, 5.1.1.1), encoded by CP092641_1_2000 or CP092641_1_2040 or CP092641_1_4132.

Genes: CP092641_1_2000, CP092641_1_2040, CP092641_1_4132, CP092641_1_1259, CP092641_1_274